output_pathwaytools_sf301 (PaulineGHG/aucomana): D-serine degradation
Organism: an organism or community that the file does not name
3 reactions and 1 gene.

reaction | equation | compartment | EC | gene rule | PMID
D-serine dehydratase (deaminase) | D-serine → 2-aminoprop-2-enoate + H2O | cytosol | - | SF2433 | -
RXN-15124 | 2-aminoprop-2-enoate → 2-iminopropanoate | cytosol | - | - | -
RXN-15127 | 2-iminopropanoate + H2O → pyruvate + ammonium | cytosol | - | - | -